blankName (saracardoso/Metabolic_Models): Transport reactions (part 1 of 20)
Organism: Homo sapiens
4034 reactions and 586 genes.

1. MAR07294
   glucosyl-(alpha-D-mannosyl)6-beta-D-mannosyl-diacetylchitobiosyl-L-asparagine (protein) [endoplasmic reticulum] → glucosyl-(alpha-D-mannosyl)6-beta-D-mannosyl-diacetylchitobiosyl-L-asparagine (protein) [Golgi apparatus]

2. MAR07295
   (alpha-D-Glucosyl)3-(alpha-D-mannosyl)8-beta-D-mannosyl-diacetylchitobiosyl-L-asparagine (protein) [endoplasmic reticulum] → (alpha-D-Glucosyl)3-(alpha-D-mannosyl)8-beta-D-mannosyl-diacetylchitobiosyl-L-asparagine (protein) [Golgi apparatus] Closed in the default model.

3. MAR07296
   (alpha-D-Glucosyl)2-(alpha-D-mannosyl)8-beta-D-mannosyl-diacetylchitobiosyl-L-asparagine (protein) [endoplasmic reticulum] → (alpha-D-Glucosyl)2-(alpha-D-mannosyl)8-beta-D-mannosyl-diacetylchitobiosyl-L-asparagine (protein) [Golgi apparatus] Closed in the default model.

4. MAR07297
   (alpha-D-Glucosyl)-(alpha-D-mannosyl)8-beta-D-mannosyl-diacetylchitobiosyl-L-asparagine (protein) [endoplasmic reticulum] → (alpha-D-Glucosyl)-(alpha-D-mannosyl)8-beta-D-mannosyl-diacetylchitobiosyl-L-asparagine (protein) [Golgi apparatus] Closed in the default model.

5. MAR07298
   glucosyl-(alpha-D-mannosyl)7-beta-D-mannosyl-diacetylchitobiosyl-L-asparagine, isoform B (protein) [endoplasmic reticulum] → glucosyl-(alpha-D-mannosyl)7-beta-D-mannosyl-diacetylchitobiosyl-L-asparagine, isoform B (protein) [Golgi apparatus]

6. MAR07299
   glucosyl-(alpha-D-mannosyl)7-beta-D-mannosyl-diacetylchitobiosyl-L-asparagine, isoform C (protein) [endoplasmic reticulum] → glucosyl-(alpha-D-mannosyl)7-beta-D-mannosyl-diacetylchitobiosyl-L-asparagine, isoform C (protein) [Golgi apparatus] Closed in the default model.

7. MAR07300
   (alpha-D-mannosyl)7-beta-D-mannosyl-diacetylchitobiosyl-L-asparagine, isoform B (protein) [endoplasmic reticulum] → (alpha-D-mannosyl)7-beta-D-mannosyl-diacetylchitobiosyl-L-asparagine, isoform B (protein) [Golgi apparatus]

8. MAR02514
   (4Z,7Z,10Z,13Z,16Z,19Z)-docosahexaenoyl-CoA [cytosol] ⇌ (4Z,7Z,10Z,13Z,16Z,19Z)-docosahexaenoyl-CoA [peroxisome]

9. MAR02412
   (4Z,7Z,10Z,13Z,16Z)-docosapentaenoyl-CoA [cytosol] ⇌ (4Z,7Z,10Z,13Z,16Z)-docosapentaenoyl-CoA [peroxisome]

10. MAR03106
   acetyl-CoA [cytosol] → acetyl-CoA [peroxisome] Closed in the default model.

11. MAR03481
   phytanoyl-CoA [cytosol] ⇌ phytanoyl-CoA [peroxisome]
   Genes: SCP2

12. MAR03517
   4(R),8-dimethyl-nonanoyl-CoA [cytosol] ⇌ 4(R),8-dimethyl-nonanoyl-CoA [peroxisome]

13. MAR01619, EC 6.2.1.7
   3alpha,7alpha,12alpha-trihydroxy-5beta-cholestanate [cytosol] ⇌ 3alpha,7alpha,12alpha-trihydroxy-5beta-cholestanate [endoplasmic reticulum]
   Genes: SLC27A5 or SLC27A2
   Evidence: PMID 12543708

14. MAR01620, EC 6.2.1.7
   3alpha,7alpha,12alpha-trihydroxy-5beta-cholestanate [cytosol] ⇌ 3alpha,7alpha,12alpha-trihydroxy-5beta-cholestanate [mitochondria]
   Genes: SLC27A5 or SLC27A2
   Evidence: PMID 12543708

15. Lipid, Flip-Flop Intracellular Transport, EC 2.3.1.21
   3alpha,7alpha,12alpha-trihydroxy-5beta-cholestanate [mitochondria] → 3alpha,7alpha,12alpha-trihydroxy-5beta-cholestanate [peroxisome]
   Evidence: PMID 12840657 Closed in the default model.

16. MAR01622
   3alpha,7alpha,12alpha-trihydroxy-5beta-cholestanate [cytosol] + ATP [cytosol] + H2O [cytosol] → 3alpha,7alpha,12alpha-trihydroxy-5beta-cholestanate [peroxisome] + ADP [cytosol] + H+ [cytosol] + Pi [cytosol]
   Genes: ABCD3
   Evidence: PMID 17173541

17. MAR01623
   3alpha,7alpha,12alpha-trihydroxy-5beta-cholestanate [cytosol] → 3alpha,7alpha,12alpha-trihydroxy-5beta-cholestanate [peroxisome] Closed in the default model.

18. MAR01629, EC 1.14.13.95
   25(R)THCA-CoA [cytosol] ⇌ 25(R)THCA-CoA [peroxisome]
   Genes: CYP8B1
   Evidence: PMID 12543708

19. MAR01630, EC 1.14.13.95
   25(R)THCA-CoA [cytosol] ⇌ 25(R)THCA-CoA [mitochondria]
   Genes: CYP8B1
   Evidence: PMID 12543708

20. MAR01631, EC 1.14.13.95
   25(R)THCA-CoA [cytosol] ⇌ 25(R)THCA-CoA [endoplasmic reticulum]
   Genes: CYP8B1
   Evidence: PMID 12543708

21. Postulated Transport Reaction
   25(R)THCA-CoA [endoplasmic reticulum] + ATP [endoplasmic reticulum] + H2O [endoplasmic reticulum] → 25(R)THCA-CoA [peroxisome] + ADP [endoplasmic reticulum] + H+ [endoplasmic reticulum] + Pi [endoplasmic reticulum]
   Evidence: PMID 12543708, 17034878 Closed in the default model.

22. MAR01665, EC 6.2.1.7
   cholate [peroxisome] → cholate [cytosol]
   Genes: SLC27A5 or SLC27A2
   Evidence: PMID 12543708

23. MAR01850
   cholate [cytosol] → cholate [endoplasmic reticulum]
   Evidence: PMID 15975683 Closed in the default model.

24. MAR08658
   ATP [cytosol] + cholate [cytosol] + H2O [cytosol] → ADP [cytosol] + cholate [extracellular] + H+ [cytosol] + Pi [cytosol]
   Genes: ABCB11 or ABCC3

25. MAR08659
   cholate [extracellular] + HCO3- [cytosol] → cholate [cytosol] + HCO3- [extracellular]
   Genes: SLCO1A2 or SLCO1B3 or SLCO1B1 Closed in the default model.

26. MAR06060
   GSH [cytosol] + HCO3- [cytosol] + lithocholate [extracellular] ⇌ GSH [extracellular] + HCO3- [extracellular] + lithocholate [cytosol]
   Genes: SLCO1A2 and SLCO1B3
   Evidence: PMID 11076394, 11076396, 14579113

27. MAR06061
   GSH [cytosol] + HCO3- [cytosol] + taurolithocholate [extracellular] ⇌ GSH [extracellular] + HCO3- [extracellular] + taurolithocholate [cytosol]
   Genes: SLCO1A2 and SLCO1B3
   Evidence: PMID 11076394, 11076396, 14579113

28. MAR06095
   bilirubin [extracellular] + GSH [cytosol] + HCO3- [cytosol] ⇌ bilirubin [cytosol] + GSH [extracellular] + HCO3- [extracellular]
   Genes: SLCO1A2 and SLCO1B3
   Evidence: PMID 11076394, 11076396, 14579113

29. MAR04765
   bilirubin [cytosol] → bilirubin [endoplasmic reticulum]
   Evidence: PMID 12883891, 12856180, 11023036, 1554704, 18021224, 4553030, 793184, 8725559, 8781017, 12739169 Closed in the default model.

30. MAR05004
   bilirubin [cytosol] + Na+ [cytosol] → bilirubin [endoplasmic reticulum] + Na+ [endoplasmic reticulum]
   Genes: CP
   Evidence: PMID 11023036, 1554704, 18021224, 4553030, 8725559 Closed in the default model.

31. MAR06097
   GSH [cytosol] + HCO3- [cytosol] + thyroxine [extracellular] ⇌ GSH [extracellular] + HCO3- [extracellular] + thyroxine [cytosol]
   Genes: SLCO1A2 and SLCO1B3
   Evidence: PMID 11076394, 11076396, 14579113

32. MAR06219
   GSH [cytosol] + HCO3- [cytosol] + LTD4 [extracellular] ⇌ GSH [extracellular] + HCO3- [extracellular] + LTD4 [cytosol]
   Genes: SLCO2A1
   Evidence: PMID 11076394, 11076396, 14579113

33. MAR06220
   20-hydroxy-arachidonate [cytosol] + GSH [extracellular] + HCO3- [extracellular] → 20-hydroxy-arachidonate [extracellular] + GSH [cytosol] + HCO3- [cytosol]
   Genes: SLCO2A1
   Evidence: PMID 11076394, 11076396, 14579113 Closed in the default model.

34. MAR08771
   ATP [cytosol] + GSH [cytosol] + H2O [cytosol] → ADP [cytosol] + GSH [mitochondria] + H+ [cytosol] + Pi [cytosol] Closed in the default model.

35. MAR06391
   AKG [cytosol] + GSH [mitochondria] ⇌ AKG [mitochondria] + GSH [cytosol]
   Genes: SLC25A11
   Evidence: PMID 15845418

36. MAR08022
   AKG [cytosol] + L-2-aminoadipate [mitochondria] ⇌ AKG [mitochondria] + L-2-aminoadipate [cytosol]
   Genes: SLC25A21

37. MAR04237
   2-oxoadipate [cytosol] + AKG [mitochondria] ⇌ 2-oxoadipate [mitochondria] + AKG [cytosol]
   Genes: SLC25A21
   Evidence: PMID 14598172

38. MAR06014
   AKG [cytosol] + pyruvate [extracellular] → AKG [extracellular] + pyruvate [cytosol]
   Genes: SLC16A8 or SLC16A6 or SLC16A7 or SLC16A3 or SLC16A1 or SLC16A4 or SLC16A5
   Evidence: PMID 12739169 Closed in the default model.

39. MAR04933
   AKG [extracellular] + Na+ [extracellular] → AKG [cytosol] + Na+ [cytosol]
   Genes: SLC25A19
   Evidence: PMID 11287335, 11327718

40. MAR06022
   acetate [extracellular] + AKG [cytosol] → acetate [cytosol] + AKG [extracellular]
   Genes: SLC16A8 or SLC16A6 or SLC16A7 or SLC16A3 or SLC16A1 or SLC16A4 or SLC16A5
   Evidence: PMID 12739169 Closed in the default model.

41. MAR06001
   acetate [cytosol] + acetoacetate [extracellular] → acetate [extracellular] + acetoacetate [cytosol]
   Genes: SLC16A8 or SLC16A6 or SLC16A7 or SLC16A3 or SLC16A1 or SLC16A4 or SLC16A5
   Evidence: PMID 12739169 Closed in the default model.

42. MAR04934
   acetate [extracellular] + Na+ [extracellular] → acetate [cytosol] + Na+ [cytosol]
   Evidence: PMID 12107270, 12739169, 12829793, 17245649, 18375207, 8476015, 8557697, 9786900 Closed in the default model.

43. MAR06015
   acetate [cytosol] + pyruvate [extracellular] ⇌ acetate [extracellular] + pyruvate [cytosol]
   Genes: SLC16A8 or SLC16A6 or SLC16A7 or SLC16A3 or SLC16A1 or SLC16A4 or SLC16A5
   Evidence: PMID 12739169

44. MAR04935
   acetate [extracellular] + H+ [extracellular] → acetate [cytosol] + H+ [cytosol]
   Genes: SLC16A8 or SLC16A6 or SLC16A7 or SLC16A3 or SLC16A1 or SLC16A4 or SLC16A5
   Evidence: PMID 12107270, 12739169, 12829793, 17173541, 17245649, 18305372, 18375207, 8476015, 8557697, 9651205, 9786900 Closed in the default model.

45. MAR06031
   acetate [cytosol] + formate [extracellular] → acetate [extracellular] + formate [cytosol]
   Genes: SLC16A8 or SLC16A6 or SLC16A7 or SLC16A3 or SLC16A1 or SLC16A4 or SLC16A5
   Evidence: PMID 12739169 Closed in the default model.

46. MAR06008
   2-hydroxybutyrate [cytosol] + acetate [extracellular] → 2-hydroxybutyrate [extracellular] + acetate [cytosol]
   Genes: SLC16A8 or SLC16A6 or SLC16A7 or SLC16A3 or SLC16A1 or SLC16A4 or SLC16A5
   Evidence: PMID 12739169 Closed in the default model.

47. MAR06010
   2-hydroxybutyrate [cytosol] + propanoate [extracellular] ⇌ 2-hydroxybutyrate [extracellular] + propanoate [cytosol]
   Genes: SLC16A8 or SLC16A6 or SLC16A7 or SLC16A3 or SLC16A1 or SLC16A4 or SLC16A5
   Evidence: PMID 12739169

48. MAR06054
   (R)-3-hydroxybutanoate [cytosol] + 2-hydroxybutyrate [extracellular] → (R)-3-hydroxybutanoate [extracellular] + 2-hydroxybutyrate [cytosol]
   Genes: SLC16A8 or SLC16A6 or SLC16A7 or SLC16A3 or SLC16A1 or SLC16A4 or SLC16A5
   Evidence: PMID 12739169 Closed in the default model.

49. MAR05018
   (R)-3-hydroxybutanoate [extracellular] + H+ [extracellular] → (R)-3-hydroxybutanoate [cytosol] + H+ [cytosol]
   Genes: SLC16A8 or SLC16A6 or SLC16A7 or SLC16A3 or SLC16A1 or SLC16A4 or SLC16A5
   Evidence: PMID 12739169, 18305372 Closed in the default model.

50. MAR06021
   (R)-3-hydroxybutanoate [cytosol] + pyruvate [extracellular] → (R)-3-hydroxybutanoate [extracellular] + pyruvate [cytosol]
   Genes: SLC16A8 or SLC16A6 or SLC16A7 or SLC16A3 or SLC16A1 or SLC16A4 or SLC16A5
   Evidence: PMID 12739169 Closed in the default model.

51. MAR06041
   (R)-3-hydroxybutanoate [cytosol] + formate [extracellular] ⇌ (R)-3-hydroxybutanoate [extracellular] + formate [cytosol]
   Genes: SLC16A8 or SLC16A6 or SLC16A7 or SLC16A3 or SLC16A1 or SLC16A4 or SLC16A5
   Evidence: PMID 12739169

52. MAR06002
   acetoacetate [cytosol] + formate [extracellular] ⇌ acetoacetate [extracellular] + formate [cytosol]
   Genes: SLC16A8 or SLC16A6 or SLC16A7 or SLC16A3 or SLC16A1 or SLC16A4 or SLC16A5
   Evidence: PMID 12739169

53. MAR04976
   acetoacetate [extracellular] + H+ [extracellular] → acetoacetate [cytosol] + H+ [cytosol]
   Genes: SLC16A8 or SLC16A6 or SLC16A7 or SLC16A3 or SLC16A1 or SLC16A4 or SLC16A5
   Evidence: PMID 12107270, 12739169, 12829793, 17173541, 17245649, 18305372, 18375207, 8476015, 8557697, 9786900 Closed in the default model.

54. MAR06000
   acetoacetate [cytosol] + pyruvate [extracellular] → acetoacetate [extracellular] + pyruvate [cytosol]
   Genes: SLC16A8 or SLC16A6 or SLC16A7 or SLC16A3 or SLC16A1 or SLC16A4 or SLC16A5
   Evidence: PMID 12739169 Closed in the default model.

55. MAR06004
   acetoacetate [extracellular] + L-lactate [cytosol] → acetoacetate [cytosol] + L-lactate [extracellular]
   Genes: SLC16A8 or SLC16A6 or SLC16A7 or SLC16A3 or SLC16A1 or SLC16A4 or SLC16A5
   Evidence: PMID 12739169 Closed in the default model.

56. MAR06003
   acetoacetate [cytosol] + propanoate [extracellular] → acetoacetate [extracellular] + propanoate [cytosol]
   Genes: SLC16A8 or SLC16A6 or SLC16A7 or SLC16A3 or SLC16A1 or SLC16A4 or SLC16A5
   Evidence: PMID 12739169 Closed in the default model.

57. MAR06006
   2-hydroxybutyrate [cytosol] + acetoacetate [extracellular] → 2-hydroxybutyrate [extracellular] + acetoacetate [cytosol]
   Genes: SLC16A8 or SLC16A6 or SLC16A7 or SLC16A3 or SLC16A1 or SLC16A4 or SLC16A5
   Evidence: PMID 12739169 Closed in the default model.

58. MAR08075
   2-hydroxybutyrate [extracellular] + H+ [extracellular] → 2-hydroxybutyrate [cytosol] + H+ [cytosol]
   Genes: SLC16A7 or SLC16A3 or SLC16A1

59. MAR06007
   2-hydroxybutyrate [cytosol] + pyruvate [extracellular] → 2-hydroxybutyrate [extracellular] + pyruvate [cytosol]
   Genes: SLC16A8 or SLC16A6 or SLC16A7 or SLC16A3 or SLC16A1 or SLC16A4 or SLC16A5
   Evidence: PMID 12739169 Closed in the default model.

60. MAR06020
   pyruvate [cytosol] + retinoate [extracellular] → pyruvate [extracellular] + retinoate [cytosol]
   Genes: SLC16A8 or SLC16A6 or SLC16A7 or SLC16A3 or SLC16A1 or SLC16A4 or SLC16A5
   Evidence: PMID 12739169 Closed in the default model.

61. MAR04928
   H+ [extracellular] + pyruvate [extracellular] → H+ [cytosol] + pyruvate [cytosol]
   Genes: SLC16A8 or SLC16A6 or SLC16A7 or SLC16A3 or SLC16A1 or SLC16A4 or SLC16A5
   Evidence: PMID 12739169, 18305372 Closed in the default model.

62. MAR04926
   H+ [cytosol] + pyruvate [cytosol] → H+ [mitochondria] + pyruvate [mitochondria]
   Genes: MPC1 or MPC2 or MPC1L
   Evidence: PMID 12739169, 18305372

63. MAR05426
   acetoacetate [cytosol] + pyruvate [mitochondria] ⇌ acetoacetate [mitochondria] + pyruvate [cytosol]

64. MAR04930
   H+ [cytosol] + pyruvate [cytosol] ⇌ H+ [peroxisome] + pyruvate [peroxisome]
   Genes: SLC16A8 or SLC16A6 or SLC16A7 or SLC16A3 or SLC16A1 or SLC16A4 or SLC16A5
   Evidence: PMID 12739169, 18305372

65. MAR06016
   formate [cytosol] + pyruvate [extracellular] → formate [extracellular] + pyruvate [cytosol]
   Genes: SLC16A8 or SLC16A6 or SLC16A7 or SLC16A3 or SLC16A1 or SLC16A4 or SLC16A5
   Evidence: PMID 12739169 Closed in the default model.

66. MAR06009
   2-hydroxybutyrate [cytosol] + formate [extracellular] → 2-hydroxybutyrate [extracellular] + formate [cytosol]
   Genes: SLC16A8 or SLC16A6 or SLC16A7 or SLC16A3 or SLC16A1 or SLC16A4 or SLC16A5
   Evidence: PMID 12739169 Closed in the default model.

67. MAR06037
   formate [cytosol] + propanoate [extracellular] → formate [extracellular] + propanoate [cytosol]
   Genes: SLC16A8 or SLC16A6 or SLC16A7 or SLC16A3 or SLC16A1 or SLC16A4 or SLC16A5
   Evidence: PMID 12739169 Closed in the default model.

68. MAR06023
   AKG [cytosol] + formate [extracellular] → AKG [extracellular] + formate [cytosol]
   Genes: SLC16A8 or SLC16A6 or SLC16A7 or SLC16A3 or SLC16A1 or SLC16A4 or SLC16A5
   Evidence: PMID 12739169 Closed in the default model.

69. MAR05992
   AKG [extracellular] + 3 Na+ [extracellular] → AKG [cytosol] + 3 Na+ [cytosol]
   Genes: SLC13A3
   Evidence: PMID 12739168, 12915942 Closed in the default model.

70. MAR06024
   AKG [cytosol] + propanoate [extracellular] → AKG [extracellular] + propanoate [cytosol]
   Genes: SLC16A8 or SLC16A6 or SLC16A7 or SLC16A3 or SLC16A1 or SLC16A4 or SLC16A5
   Evidence: PMID 12739169 Closed in the default model.

71. MAR06029
   (R)-3-hydroxybutanoate [cytosol] + AKG [extracellular] → (R)-3-hydroxybutanoate [extracellular] + AKG [cytosol]
   Genes: SLC16A8 or SLC16A6 or SLC16A7 or SLC16A3 or SLC16A1 or SLC16A4 or SLC16A5
   Evidence: PMID 12739169 Closed in the default model.

72. MAR06025
   acetoacetate [extracellular] + AKG [cytosol] → acetoacetate [cytosol] + AKG [extracellular]
   Genes: SLC16A8 or SLC16A6 or SLC16A7 or SLC16A3 or SLC16A1 or SLC16A4 or SLC16A5
   Evidence: PMID 12739169 Closed in the default model.

73. MAR06005
   acetoacetate [cytosol] + retinoate [extracellular] → acetoacetate [extracellular] + retinoate [cytosol]
   Genes: SLC16A8 or SLC16A6 or SLC16A7 or SLC16A3 or SLC16A1 or SLC16A4 or SLC16A5
   Evidence: PMID 12739169 Closed in the default model.

74. MAR06047
   (R)-3-hydroxybutanoate [cytosol] + acetoacetate [extracellular] → (R)-3-hydroxybutanoate [extracellular] + acetoacetate [cytosol]
   Genes: SLC16A8 or SLC16A6 or SLC16A7 or SLC16A3 or SLC16A1 or SLC16A4 or SLC16A5
   Evidence: PMID 12739169 Closed in the default model.

75. MAR06046
   acetoacetate [cytosol] + butyrate [extracellular] → acetoacetate [extracellular] + butyrate [cytosol]
   Genes: SLC16A8 or SLC16A6 or SLC16A7 or SLC16A3 or SLC16A1 or SLC16A4 or SLC16A5
   Evidence: PMID 12739169 Closed in the default model.

76. MAR06019
   butyrate [cytosol] + pyruvate [extracellular] → butyrate [extracellular] + pyruvate [cytosol]
   Genes: SLC16A8 or SLC16A6 or SLC16A7 or SLC16A3 or SLC16A1 or SLC16A4 or SLC16A5
   Evidence: PMID 12739169 Closed in the default model.

77. MAR00155
   butyrate [extracellular] → butyrate [cytosol]
   Genes: SLC27A6 or FABP3 or SLC27A1 or CD36 or SLC27A3 or FABP2 or FABP1 or FABP7 or FABP5 or SLC27A4 or FABP6 or FABP4 or FABP12 or FABP9 Closed in the default model.

78. MAR06039
   butyrate [cytosol] + formate [extracellular] ⇌ butyrate [extracellular] + formate [cytosol]
   Genes: SLC16A8 or SLC16A6 or SLC16A7 or SLC16A3 or SLC16A1 or SLC16A4 or SLC16A5
   Evidence: PMID 12739169

79. MAR06012
   2-hydroxybutyrate [cytosol] + butyrate [extracellular] → 2-hydroxybutyrate [extracellular] + butyrate [cytosol]
   Genes: SLC16A8 or SLC16A6 or SLC16A7 or SLC16A3 or SLC16A1 or SLC16A4 or SLC16A5
   Evidence: PMID 12739169 Closed in the default model.

80. MAR06043
   butyrate [cytosol] + propanoate [extracellular] → butyrate [extracellular] + propanoate [cytosol]
   Genes: SLC16A8 or SLC16A6 or SLC16A7 or SLC16A3 or SLC16A1 or SLC16A4 or SLC16A5
   Evidence: PMID 12739169 Closed in the default model.

81. MAR06027
   AKG [cytosol] + butyrate [extracellular] → AKG [extracellular] + butyrate [cytosol]
   Genes: SLC16A8 or SLC16A6 or SLC16A7 or SLC16A3 or SLC16A1 or SLC16A4 or SLC16A5
   Evidence: PMID 12739169 Closed in the default model.

82. MAR06030
   2-hydroxybutyrate [cytosol] + AKG [extracellular] → 2-hydroxybutyrate [extracellular] + AKG [cytosol]
   Genes: SLC16A8 or SLC16A6 or SLC16A7 or SLC16A3 or SLC16A1 or SLC16A4 or SLC16A5
   Evidence: PMID 12739169 Closed in the default model.

83. MAR06026
   AKG [cytosol] + L-lactate [extracellular] → AKG [extracellular] + L-lactate [cytosol]
   Genes: SLC16A8 or SLC16A6 or SLC16A7 or SLC16A3 or SLC16A1 or SLC16A4 or SLC16A5
   Evidence: PMID 12739169 Closed in the default model.

84. Transport of 2-Oxoadipate by Alpha-Ketoglutarate Antiport, EC 3.1.1.4
   2-oxoadipate [cytosol] + AKG [extracellular] → AKG [cytosol] + 2-oxoadipate [extracellular] Closed in the default model.

85. MAR06028
   AKG [cytosol] + retinoate [extracellular] → AKG [extracellular] + retinoate [cytosol]
   Genes: SLC16A8 or SLC16A6 or SLC16A7 or SLC16A3 or SLC16A1 or SLC16A4 or SLC16A5
   Evidence: PMID 12739169 Closed in the default model.

86. Transport of Homovanillate by Oat3
   AKG [extracellular] + homovanillate [cytosol] ⇌ AKG [cytosol] + homovanillate [extracellular]
   Genes: SLC22A8
   Evidence: PMID 11967025, 12679720, 21865262

87. MAR09623
   AKG [cytosol] + dehydroepiandrosterone sulfate [extracellular] → AKG [extracellular] + dehydroepiandrosterone sulfate [cytosol]
   Genes: SLC22A7 or SLC22A11 Closed in the default model.

88. Transport of 3-Hydroxy-Glutarate, Extracellular, Antiport
   AKG [extracellular] + 3-Hydroxy-Glutarate [cytosol] → AKG [cytosol] + 3-Hydroxy-Glutarate [extracellular]
   Genes: SLC22A8 Closed in the default model.

89. MAR09624
   AKG [cytosol] + estrone 3-sulfate [extracellular] → AKG [extracellular] + estrone 3-sulfate [cytosol]
   Genes: SLC22A7 or SLC22A11 Closed in the default model.

90. Transport of 2-Hydroxy-Glutarate, Extracellular, Antiport
   AKG [extracellular] + 2-Hydroxy-Glutarate [cytosol] → AKG [cytosol] + 2-Hydroxy-Glutarate [extracellular]
   Genes: SLC22A8 Closed in the default model.

91. MAR04851
   AKG [cytosol] + succinate [mitochondria] → AKG [mitochondria] + succinate [cytosol]
   Genes: SLC25A10
   Evidence: PMID 14598172, 17173541, 18406340, 10585886, 4424886, 4441366, 5099217, 8329439 Closed in the default model.

92. MAR04852
   AKG [cytosol] + malate [mitochondria] ⇌ AKG [mitochondria] + malate [cytosol]
   Genes: SLC25A11
   Evidence: PMID 14598172, 17173541, 18406340, 10585886, 4424886, 4441366, 5099217, 8329439

93. MAR06286
   AKG [mitochondria] + citrate [cytosol] + H+ [cytosol] → AKG [cytosol] + citrate [mitochondria] + H+ [mitochondria]
   Genes: SLC25A1
   Evidence: PMID 14598172

94. MAR06330
   AKG [cytosol] + Pi [mitochondria] → AKG [mitochondria] + Pi [cytosol]
   Genes: SLC25A10
   Evidence: PMID 14598172, 10585886, 4424886, 4441366, 5099217, 8329439 Closed in the default model.

95. MAR06289
   AKG [mitochondria] + H+ [cytosol] + isocitrate [cytosol] → AKG [cytosol] + H+ [mitochondria] + isocitrate [mitochondria]
   Genes: SLC25A1
   Evidence: PMID 14598172

96. MAR00713
   AKG [cytosol] + isocitrate [peroxisome] → AKG [peroxisome] + isocitrate [cytosol]
   Genes: HIF1A
   Evidence: PMID 16919238, 14598172, 18406340, 8132483, 16919238, 17173541

97. MAR04972
   citrate [cytosol] + isocitrate [mitochondria] ⇌ citrate [mitochondria] + isocitrate [cytosol]
   Genes: SLC25A1
   Evidence: PMID 14598172

98. MAR04964
   citrate [mitochondria] + H+ [mitochondria] + malate [cytosol] → citrate [cytosol] + H+ [cytosol] + malate [mitochondria]
   Genes: SLC25A1
   Evidence: PMID 14598172, 18406340, 8132483, 16919238, 17173541

99. MAR04971
   citrate [mitochondria] + PEP [cytosol] ⇌ citrate [cytosol] + PEP [mitochondria]
   Genes: SLC25A1
   Evidence: PMID 14598172

100. MAR06276
   cis-aconitate [cytosol] + citrate [mitochondria] ⇌ cis-aconitate [mitochondria] + citrate [cytosol]
   Genes: SLC25A1
   Evidence: PMID 14598172

101. MAR06277
   cis-aconitate [cytosol] + isocitrate [mitochondria] ⇌ cis-aconitate [mitochondria] + isocitrate [cytosol]
   Genes: SLC25A1
   Evidence: PMID 14598172

102. MAR06298
   cis-aconitate [mitochondria] + PEP [cytosol] ⇌ cis-aconitate [cytosol] + PEP [mitochondria]
   Genes: SLC25A1
   Evidence: PMID 14598172

103. MAR06293
   AKG [mitochondria] + cis-aconitate [cytosol] + H+ [cytosol] → AKG [cytosol] + cis-aconitate [mitochondria] + H+ [mitochondria]
   Genes: SLC25A1
   Evidence: PMID 14598172

104. MAR07797
   AKG [cytosol] → AKG [peroxisome] Closed in the default model.

105. Mitochondrial Carrier (Mc) Tcdb:2.A.29.7.2
   AKG [cytosol] + isocitrate [mitochondria] ⇌ AKG [mitochondria] + isocitrate [cytosol]
   Genes: SLC25A1
   Evidence: PMID 14598172, 16919238, 17173541, 18406340, 8132483

106. Mitochondrial Carrier (Mc) Tcdb:2.A.29.7.2
   AKG [cytosol] + citrate [mitochondria] ⇌ AKG [mitochondria] + citrate [cytosol]
   Genes: SLC25A1
   Evidence: PMID 14598172, 16919238, 17173541, 18406340, 8132483

107. Mitochondrial Carrier (Mc) Tcdb:2.A.29.7.2
   AKG [cytosol] + cis-aconitate [mitochondria] ⇌ AKG [mitochondria] + cis-aconitate [cytosol]
   Genes: SLC25A1
   Evidence: PMID 14598172, 16919238, 17173541, 18406340, 8132483

108. MAR06294
   cis-aconitate [cytosol] + H+ [cytosol] + succinate [mitochondria] → cis-aconitate [mitochondria] + H+ [mitochondria] + succinate [cytosol]
   Genes: SLC25A1
   Evidence: PMID 14598172

109. Mitochondrial Carrier (Mc) Tcdb:2.A.29.7.2
   cis-aconitate [mitochondria] + succinate [cytosol] ⇌ cis-aconitate [cytosol] + succinate [mitochondria]
   Genes: SLC25A1
   Evidence: PMID 14598172, 16919238, 17173541, 18406340, 8132483

110. MAR06295
   cis-aconitate [cytosol] + H+ [cytosol] + malate [mitochondria] → cis-aconitate [mitochondria] + H+ [mitochondria] + malate [cytosol]
   Genes: SLC25A1
   Evidence: PMID 14598172

111. Mitochondrial Carrier (Mc) Tcdb:2.A.29.7.2
   cis-aconitate [mitochondria] + malate [cytosol] ⇌ cis-aconitate [cytosol] + malate [mitochondria]
   Genes: SLC25A1
   Evidence: PMID 14598172, 16919238, 17173541, 18406340, 8132483

112. MAR06296
   cis-aconitate [cytosol] + H+ [cytosol] + oxalate [mitochondria] → cis-aconitate [mitochondria] + H+ [mitochondria] + oxalate [cytosol]
   Genes: SLC25A1
   Evidence: PMID 14598172

113. Mitochondrial Carrier (Mc) Tcdb:2.A.29.7.2
   cis-aconitate [mitochondria] + oxalate [cytosol] ⇌ cis-aconitate [cytosol] + oxalate [mitochondria]
   Genes: SLC25A1
   Evidence: PMID 14598172, 16919238, 17173541, 18406340, 8132483

114. Transport of Cis-Aconitate, Extracellular
   cis-aconitate [cytosol] + 3 Na+ [cytosol] → 3 Na+ [extracellular] + cis-aconitate [extracellular] Closed in the default model.

115. MAR06288
   citrate [cytosol] + H+ [cytosol] + oxalate [mitochondria] → citrate [mitochondria] + H+ [mitochondria] + oxalate [cytosol]
   Genes: SLC25A1
   Evidence: PMID 14598172

116. MAR04957
   citrate [mitochondria] → citrate [cytosol] Closed in the default model.

117. MAR06287
   citrate [cytosol] + H+ [cytosol] + succinate [mitochondria] → citrate [mitochondria] + H+ [mitochondria] + succinate [cytosol]
   Genes: SLC25A1
   Evidence: PMID 14598172

118. Citrate Transport, Mitochondrial, EC 4.2.1.56
   citrate [cytosol] + malate [mitochondria] ⇌ citrate [mitochondria] + malate [cytosol]
   Genes: SLC25A1
   Evidence: PMID 14598172

119. Mitochondrial Carrier (Mc) Tcdb:2.A.29.7.2
   citrate [cytosol] + succinate [mitochondria] ⇌ citrate [mitochondria] + succinate [cytosol]
   Genes: SLC25A1
   Evidence: PMID 14598172, 16919238, 17173541, 18406340, 8132483

120. Mitochondrial Carrier (Mc) Tcdb:2.A.29.7.2
   citrate [mitochondria] + oxalate [cytosol] ⇌ citrate [cytosol] + oxalate [mitochondria]
   Genes: SLC25A1
   Evidence: PMID 14598172, 16919238, 17173541, 18406340, 8132483

121. MAR06292
   H+ [cytosol] + isocitrate [cytosol] + oxalate [mitochondria] → H+ [mitochondria] + isocitrate [mitochondria] + oxalate [cytosol]
   Genes: SLC25A1
   Evidence: PMID 14598172

122. MAR06297
   isocitrate [mitochondria] + PEP [cytosol] ⇌ isocitrate [cytosol] + PEP [mitochondria]
   Genes: SLC25A1
   Evidence: PMID 14598172

123. MAR06290
   H+ [cytosol] + isocitrate [cytosol] + succinate [mitochondria] → H+ [mitochondria] + isocitrate [mitochondria] + succinate [cytosol]
   Genes: SLC25A1
   Evidence: PMID 14598172

124. Mitochondrial Carrier (Mc) Tcdb:2.A.29.7.2
   isocitrate [mitochondria] + malate [cytosol] ⇌ isocitrate [cytosol] + malate [mitochondria]
   Genes: SLC25A1
   Evidence: PMID 14598172, 16919238, 17173541, 18406340, 8132483

125. MAR06291
   H+ [cytosol] + isocitrate [cytosol] + malate [mitochondria] → H+ [mitochondria] + isocitrate [mitochondria] + malate [cytosol]
   Genes: SLC25A1
   Evidence: PMID 14598172

126. Mitochondrial Carrier (Mc) Tcdb:2.A.29.7.2
   isocitrate [mitochondria] + succinate [cytosol] ⇌ isocitrate [cytosol] + succinate [mitochondria]
   Genes: SLC25A1
   Evidence: PMID 14598172, 16919238, 17173541, 18406340, 8132483

127. MAR06986
   isocitrate [cytosol] ⇌ isocitrate [peroxisome]

128. Mitochondrial Carrier (Mc) Tcdb:2.A.29.7.2
   isocitrate [mitochondria] + oxalate [cytosol] ⇌ isocitrate [cytosol] + oxalate [mitochondria]
   Genes: SLC25A1
   Evidence: PMID 14598172, 16919238, 17173541, 18406340, 8132483

129. Transport of Isocitrate
   isocitrate [extracellular] ⇌ isocitrate [cytosol]

130. MAR04854
   fumarate [cytosol] + succinate [mitochondria] → fumarate [mitochondria] + succinate [cytosol]
   Genes: SLC25A10
   Evidence: PMID 14598172, 17173541, 18406340, 10585886, 4424886, 4441366, 5099217, 8329439 Closed in the default model.

131. MAR04855
   fumarate [cytosol] + malate [mitochondria] ⇌ fumarate [mitochondria] + malate [cytosol]
   Genes: SLC25A11
   Evidence: PMID 14598172, 17173541, 18406340, 10585886, 4424886, 4441366, 5099217, 8329439

132. MAR06521
   fumarate [cytosol] + thiosulfate [mitochondria] ⇌ fumarate [mitochondria] + thiosulfate [cytosol]
   Genes: SLC25A10

133. MAR08742
   fumarate [cytosol] + sulfate [mitochondria] ⇌ fumarate [mitochondria] + sulfate [cytosol]
   Genes: SLC25A10

134. MAR01913
   2 ATP [cytosol] + 2 H2O [cytosol] + sulfate [cytosol] → 2 ADP [cytosol] + 2 H+ [cytosol] + 2 Pi [cytosol] + sulfate [extracellular]
   Evidence: PMID 15297262 Closed in the default model.

135. MAR01914
   HCO3- [cytosol] + sulfate [extracellular] → HCO3- [extracellular] + sulfate [cytosol]
   Genes: SLC26A3 or SLC26A8 or SLC26A1 or SLC26A7 or SLC26A2 or SLC26A9 or SLC26A11
   Evidence: PMID 12759755 Closed in the default model.

136. MAR06081
   HCO3- [cytosol] + S-glutathionyl-2-4-dinitrobenzene [cytosol] + tauroursodeoxycholate [extracellular] ⇌ HCO3- [extracellular] + S-glutathionyl-2-4-dinitrobenzene [extracellular] + tauroursodeoxycholate [cytosol]
   Genes: SLCO1A2 and SLCO1B3
   Evidence: PMID 11076394, 11076396, 14579113

137. MAR06084
   glycoursodeoxycholate [extracellular] + HCO3- [cytosol] + S-glutathionyl-2-4-dinitrobenzene [cytosol] ⇌ glycoursodeoxycholate [cytosol] + HCO3- [extracellular] + S-glutathionyl-2-4-dinitrobenzene [extracellular]
   Genes: SLCO1A2 and SLCO1B3
   Evidence: PMID 11076394, 11076396, 14579113

138. MAR06088
   HCO3- [cytosol] + S-glutathionyl-ethacrynic acid [cytosol] + sulfoglycolithocholate [extracellular] ⇌ HCO3- [extracellular] + S-glutathionyl-ethacrynic acid [extracellular] + sulfoglycolithocholate [cytosol]
   Genes: SLCO1A2 and SLCO1B3
   Evidence: PMID 11076394, 11076396, 14579113

139. MAR06130
   estrone 3-sulfate [extracellular] + glutathionyl-leukotriene C4 [cytosol] + HCO3- [cytosol] ⇌ estrone 3-sulfate [cytosol] + glutathionyl-leukotriene C4 [extracellular] + HCO3- [extracellular]
   Genes: SLCO1B1
   Evidence: PMID 14579113, 11076396

140. MAR06131
   estrone 3-sulfate [extracellular] + HCO3- [cytosol] + S-glutathionyl-2-4-dinitrobenzene [cytosol] ⇌ estrone 3-sulfate [cytosol] + HCO3- [extracellular] + S-glutathionyl-2-4-dinitrobenzene [extracellular]
   Genes: SLCO1B1
   Evidence: PMID 14579113, 11076396

141. MAR07944
   estrone 3-sulfate [cytosol] → estrone 3-sulfate [endoplasmic reticulum] Closed in the default model.

142. Estrone-Sulphate Transport by ABCa11
   ATP [cytosol] + estrone 3-sulfate [cytosol] + H2O [cytosol] → ADP [cytosol] + estrone 3-sulfate [extracellular] + H+ [cytosol] + Pi [cytosol]
   Genes: ABCC11 Closed in the default model.

143. MAR06129
   estrone 3-sulfate [extracellular] + HCO3- [cytosol] → estrone 3-sulfate [cytosol] + HCO3- [extracellular]
   Genes: SLCO1A2 or SLCO4A1 or SLCO1B3 or SLCO1B1 or SLCO2B1 or SLCO1C1 or SLCO3A1 Closed in the default model.

144. MAR06142
   20-hydroxy-arachidonate [cytosol] + glutathionyl-leukotriene C4 [extracellular] + HCO3- [extracellular] → 20-hydroxy-arachidonate [extracellular] + glutathionyl-leukotriene C4 [cytosol] + HCO3- [cytosol]
   Genes: SLCO1B1
   Evidence: PMID 14579113, 11076396 Closed in the default model.

145. MAR01898
   glutathionyl-leukotriene C4 [cytosol] + HCO3- [cytosol] + noradrenaline [extracellular] → glutathionyl-leukotriene C4 [extracellular] + HCO3- [extracellular] + noradrenaline [cytosol]
   Genes: SLC7A9 or SLCO1A2 or SLCO1B3
   Evidence: PMID 14579113 Closed in the default model.

146. MAR06143
   20-hydroxy-arachidonate [cytosol] + HCO3- [extracellular] + S-glutathionyl-2-4-dinitrobenzene [extracellular] → 20-hydroxy-arachidonate [extracellular] + HCO3- [cytosol] + S-glutathionyl-2-4-dinitrobenzene [cytosol]
   Genes: SLCO1B1
   Evidence: PMID 14579113, 11076396 Closed in the default model.

147. MAR01878
   HCO3- [cytosol] + taurocholate [extracellular] → HCO3- [extracellular] + taurocholate [cytosol]
   Genes: SLCO1A2 or SLCO4A1 or SLCO1B3 or SLCO1B1 Closed in the default model.

148. MAR06144
   20-hydroxy-arachidonate [cytosol] + HCO3- [extracellular] + S-glutathionyl-ethacrynic acid [extracellular] → 20-hydroxy-arachidonate [extracellular] + HCO3- [cytosol] + S-glutathionyl-ethacrynic acid [cytosol]
   Genes: SLCO1B1
   Evidence: PMID 14579113, 11076396 Closed in the default model.

149. MAR01899
   HCO3- [cytosol] + noradrenaline [extracellular] + S-glutathionyl-2-4-dinitrobenzene [cytosol] → HCO3- [extracellular] + noradrenaline [cytosol] + S-glutathionyl-2-4-dinitrobenzene [extracellular]
   Genes: SLC7A9 or SLCO1A2 or SLCO1B3
   Evidence: PMID 14579113 Closed in the default model.

150. MAR06200
   HCO3- [cytosol] + prostaglandin F2alpha [extracellular] + S-glutathionyl-2-4-dinitrobenzene [cytosol] ⇌ HCO3- [extracellular] + prostaglandin F2alpha [cytosol] + S-glutathionyl-2-4-dinitrobenzene [extracellular]
   Genes: SLCO1B1
   Evidence: PMID 14579113, 11076396

151. Bicarbonate Transport (HCl/ (Hcl/NaHCO3 Exchange)
   chloride [cytosol] + H+ [cytosol] + HCO3- [extracellular] + Na+ [extracellular] ⇌ chloride [extracellular] + H+ [extracellular] + HCO3- [cytosol] + Na+ [cytosol]
   Genes: SLC4A8 or SLC4A10
   Evidence: PMID 14722772

152. MAR04956
   2 chloride [extracellular] + K+ [extracellular] + Na+ [extracellular] → 2 chloride [cytosol] + K+ [cytosol] + Na+ [cytosol]
   Genes: SLC12A2 or SLC12A1
   Evidence: PMID 12739168, 8640224

153. MAR05990
   chloride [cytosol] + K+ [cytosol] → chloride [extracellular] + K+ [extracellular]
   Genes: SLC12A7 or SLC12A4 or SLC12A5 or SLC12A6
   Evidence: PMID 12739168, 8663127

154. MAR05454
   chloride [extracellular] + 2 Na+ [extracellular] + taurine [extracellular] → chloride [cytosol] + 2 Na+ [cytosol] + taurine [cytosol]
   Genes: SLC6A6
   Evidence: PMID 12719981

155. Betaine Transport by Bgt
   betaine [extracellular] + chloride [extracellular] + Na+ [extracellular] ⇌ betaine [cytosol] + chloride [cytosol] + Na+ [cytosol]
   Genes: SLC6A12

156. MAR08890
   betaine [cytosol] ⇌ betaine [mitochondria]

157. 2-Methylbutyrylglycine Transport, Extracellular
   chloride [cytosol] + 3 Na+ [cytosol] + 2-methylbutyrylglycine [cytosol] → chloride [extracellular] + 3 Na+ [extracellular] + 2-methylbutyrylglycine [extracellular]
   Genes: SLC6A5
   Evidence: PMID 16899062, 2345678, 15817498, 12719981 Closed in the default model.

158. MAR05455
   chloride [extracellular] + glycine [extracellular] + 2 Na+ [extracellular] → chloride [cytosol] + glycine [cytosol] + 2 Na+ [cytosol]
   Genes: SLC6A9 or SLC6A14
   Evidence: PMID 12719981 Closed in the default model.

159. 3-Methyl-Crotonyl-Glycine Transport, Extracellular
   chloride [cytosol] + 3 Na+ [cytosol] + 3-methylcrotonoylglycine [cytosol] → chloride [extracellular] + 3 Na+ [extracellular] + 3-methylcrotonoylglycine [extracellular]
   Genes: SLC6A5
   Evidence: PMID 20649585, 12719981 Closed in the default model.

160. MAR05457
   chloride [extracellular] + glycine [extracellular] + 3 Na+ [extracellular] → chloride [cytosol] + glycine [cytosol] + 3 Na+ [cytosol]
   Genes: SLC6A5 Closed in the default model.

161. Isovalerylglycine Transport, Extracellular
   chloride [cytosol] + 3 Na+ [cytosol] + isovalerylglycine [cytosol] ⇌ chloride [extracellular] + 3 Na+ [extracellular] + isovalerylglycine [extracellular]
   Genes: SLC6A5
   Evidence: PMID 20649585, 12719981

162. MAR06058
   chloride [extracellular] → chloride [cytosol]
   Genes: SLC26A7 or SLC26A9
   Evidence: PMID 12811560 Closed in the default model.

163. CLCFTRtm
   chloride [cytosol] → chloride [mitochondria] Closed in the default model.

164. Chloride Hydroxide Mitochondrial Transport
   hydroxide [cytosol] + chloride [mitochondria] → chloride [cytosol] + hydroxide [mitochondria] Closed in the default model.

165. MAR08745
   hydroxide [cytosol] + thiamin-P [mitochondria] ⇌ hydroxide [mitochondria] + thiamin-P [cytosol]

166. MAR08747
   2 hydroxide [mitochondria] + thiamin-PP [cytosol] → 2 hydroxide [cytosol] + thiamin-PP [mitochondria]

167. MAR06533
   2 chloride [extracellular] + hydroxide [cytosol] → 2 chloride [cytosol] + hydroxide [extracellular]
   Genes: SLC26A6

168. MAR07682
   5-formyl-THF [cytosol] + hydroxide [extracellular] ⇌ 5-formyl-THF [extracellular] + hydroxide [cytosol]
   Genes: SLC19A1
   Evidence: PMID 9602167

169. 5-Formyltetrahydrofolate Transport via Anion Exchange
   5-formyl-THF [extracellular] + H2O [cytosol] ⇌ 5-formyl-THF [cytosol] + H2O [extracellular]
   Genes: SLC19A1
   Evidence: PMID 11375437, 14770311

170. MAR07683
   5-methyl-THF [cytosol] + hydroxide [extracellular] ⇌ 5-methyl-THF [extracellular] + hydroxide [cytosol]
   Genes: SLC19A1
   Evidence: PMID 9602167

171. 5-Methyltetrahydrofolate Transport via Anion Exchange
   5-methyl-THF [extracellular] + H2O [cytosol] ⇌ 5-methyl-THF [cytosol] + H2O [extracellular]
   Genes: SLC19A1
   Evidence: PMID 11375437, 14770311

172. MAR03916
   5-methyl-THF [cytosol] → 5-methyl-THF [extracellular]
   Genes: FOLR1 or FOLR3 Closed in the default model.

173. MAR07684
   folate [cytosol] + hydroxide [extracellular] ⇌ folate [extracellular] + hydroxide [cytosol]
   Genes: SLC19A1
   Evidence: PMID 9602167

174. MAR05007
   folate [extracellular] → folate [cytosol]
   Genes: FOLR1 or FOLR3 or FOLR2
   Evidence: PMID 14739191, 14977409, 14998787, 16109384, 16171773, 16750224 Closed in the default model.

175. MAR05006
   folate [cytosol] → folate [mitochondria]
   Evidence: PMID 14739191, 14977409, 14998787, 16109384, 16171773, 16750224

176. Folate Transport via Anion Antiport, EC 3.1.3.11
   folate [extracellular] + H2O [cytosol] ⇌ folate [cytosol] + H2O [extracellular]
   Genes: SLC19A1
   Evidence: PMID 11375437, 14770311

177. Folate Transport by ABCa11
   ATP [cytosol] + folate [cytosol] + H2O [cytosol] → ADP [cytosol] + folate [extracellular] + H+ [cytosol] + Pi [cytosol]
   Genes: ABCB4 or ABCC2 or ABCC1 or ABCC5 or ABCG2 or ABCC11 or ABCC4 Closed in the default model.

178. Transport of Folate
   folate [extracellular] + H+ [extracellular] → folate [cytosol] + H+ [cytosol]
   Genes: SLC46A1
   Evidence: PMID 19762432 Closed in the default model.